Pathway: Folate biosynthesis - Pseudoalteromonas sp. JSTW
KEGG pathway psjs00790
Organism: Pseudoalteromonas sp. JSTW (Prokaryotes > Bacteria > other Gammaproteobacteria > Pseudoalteromonas)
Projected from a reference pathway through KEGG orthologs, so not all of it need apply to this organism.
Only part of this genome's gene assignments is listed here.
Class: Metabolism > Metabolism of cofactors and vitamins

[Tetrahydrofolate biosynthesis, GTP => THF (module M00126, complete in this genome)]
(1) GTP => Formamidopyrimidine nucleoside triphosphate. GTP + H2O <=> Formamidopyrimidine nucleoside triphosphate (R00428, EC 3.5.4.16). Catalysed by GTP cyclohydrolase IA: folE (GZH31_00445).
(2) Formamidopyrimidine nucleoside triphosphate => 2,5-Diaminopyrimidine nucleoside triphosphate. Formamidopyrimidine nucleoside triphosphate + H2O <=> 2,5-Diaminopyrimidine nucleoside triphosphate + Formate (R05046, EC 3.5.4.16). Catalysed by GTP cyclohydrolase IA: folE.
(3) 2,5-Diaminopyrimidine nucleoside triphosphate <=> 2,5-Diamino-6-(5'-triphosphoryl-3',4'-trihydroxy-2'-oxopentyl)-amino-4-oxopyrimidine (R05048, EC 3.5.4.16). Catalysed by GTP cyclohydrolase IA: folE.
(4) 2,5-Diamino-6-(5'-triphosphoryl-3',4'-trihydroxy-2'-oxopentyl)-amino-4-oxopyrimidine => 7,8-Dihydroneopterin 3'-triphosphate. 7,8-Dihydroneopterin 3'-triphosphate + H2O <=> 2,5-Diamino-6-(5'-triphosphoryl-3',4'-trihydroxy-2'-oxopentyl)-amino-4-oxopyrimidine (R04639, EC 3.5.4.16). Catalysed by GTP cyclohydrolase IA: folE.
(5) 7,8-Dihydroneopterin 3'-triphosphate => Dihydroneopterin phosphate. Reaction R04638.
(6) Dihydroneopterin phosphate => 7,8-Dihydroneopterin. Reaction R04621.
  Alternative to steps 5-6: 7,8-Dihydroneopterin 3'-triphosphate => 7,8-Dihydroneopterin. 7,8-Dihydroneopterin 3'-triphosphate + 3 H2O <=> 7,8-Dihydroneopterin + 3 Orthophosphate (R04620, EC 3.1.3.1). Catalysed by alkaline phosphatase: GZH31_17765.
(7) 7,8-Dihydroneopterin => 6-(Hydroxymethyl)-7,8-dihydropterin. 7,8-Dihydroneopterin <=> Glycolaldehyde + 6-(Hydroxymethyl)-7,8-dihydropterin (R03504, EC 4.1.2.25). Catalysed by 7,8-dihydroneopterin aldolase/epimerase/oxygenase: folB (GZH31_03015).
(8) 6-(Hydroxymethyl)-7,8-dihydropterin => 6-Hydroxymethyl-7,8-dihydropterin diphosphate. ATP + 6-(Hydroxymethyl)-7,8-dihydropterin <=> AMP + 6-Hydroxymethyl-7,8-dihydropterin diphosphate (R03503, EC 2.7.6.3). Catalysed by 2-amino-4-hydroxy-6-hydroxymethyldihydropteridine diphosphokinase: folK (GZH31_03020), folK (GZH31_03475).
(9) From the product of step 7: 6-(Hydroxymethyl)-7,8-dihydropterin => Dihydropteroate. 6-(Hydroxymethyl)-7,8-dihydropterin + 4-Aminobenzoate <=> Dihydropteroate + H2O (R03066, EC 2.5.1.15). Catalysed by dihydropteroate synthase: folP (GZH31_10705).
(10) From the product of step 8: 6-Hydroxymethyl-7,8-dihydropterin diphosphate => Dihydropteroate. 6-Hydroxymethyl-7,8-dihydropterin diphosphate + 4-Aminobenzoate <=> Diphosphate + Dihydropteroate (R03067, EC 2.5.1.15). Catalysed by dihydropteroate synthase: folP.
(11) Dihydropteroate => Dihydrofolate. ATP + Dihydropteroate + L-Glutamate <=> ADP + Orthophosphate + Dihydrofolate (R02237, EC 6.3.2.12, 6.3.2.17). Catalysed by dihydrofolate synthase / folylpolyglutamate synthase: folC (GZH31_05145).
(12) Dihydrofolate <=> Tetrahydrofolate. Tetrahydrofolate + NAD+ <=> Dihydrofolate + NADH + H+ (R00936, EC 1.5.1.3). Catalysed by dihydrofolate reductase: folA (GZH31_13395); dihydromonapterin reductase / dihydrofolate reductase: folM (GZH31_00450). Alternatively: Tetrahydrofolate + NADP+ <=> Dihydrofolate + NADPH + H+ (R00939, EC 1.5.1.3). Catalysed by dihydrofolate reductase: folA; dihydromonapterin reductase / dihydrofolate reductase: folM.

[PreQ1 biosynthesis, GTP => 7-Aminomethyl-7-deazaguanine (module M00988, partly present)]
(1) GTP => Formamidopyrimidine nucleoside triphosphate. Reaction R00428 (folE), as in step 1 of module M00126.
(2) Formamidopyrimidine nucleoside triphosphate => 2,5-Diaminopyrimidine nucleoside triphosphate. Reaction R05046 (folE), as in step 2 of module M00126.
(3) 2,5-Diaminopyrimidine nucleoside triphosphate => 2,5-Diamino-6-(5'-triphosphoryl-3',4'-trihydroxy-2'-oxopentyl)-amino-4-oxopyrimidine. Reaction R05048 (folE), as in step 3 of module M00126.
(4) 2,5-Diamino-6-(5'-triphosphoryl-3',4'-trihydroxy-2'-oxopentyl)-amino-4-oxopyrimidine => 7,8-Dihydroneopterin 3'-triphosphate. Reaction R04639 (folE), as in step 4 of module M00126.
(5) 7,8-Dihydroneopterin 3'-triphosphate => 6-Carboxy-5,6,7,8-tetrahydropterin. Reaction R09959.
(6) 6-Carboxy-5,6,7,8-tetrahydropterin => 7-Carboxy-7-carbaguanine. 6-Carboxy-5,6,7,8-tetrahydropterin <=> 7-Carboxy-7-carbaguanine + Ammonia (R10002, EC 4.3.99.3). Catalysed by 7-carboxy-7-deazaguanine synthase: queE (GZH31_05750).
(7) 7-Carboxy-7-carbaguanine => 7-Cyano-7-carbaguanine. 2 ATP + Ammonia + 7-Carboxy-7-carbaguanine <=> 2 AMP + 2 Diphosphate + 7-Cyano-7-carbaguanine (R09978, EC 6.3.4.20). Catalysed by 7-cyano-7-deazaguanine synthase: queC (GZH31_05745).
(8) 7-Cyano-7-carbaguanine => 7-Aminomethyl-7-carbaguanine. 7-Aminomethyl-7-carbaguanine + 2 NADP+ <=> 7-Cyano-7-carbaguanine + 2 NADPH + 2 H+ (R07605, EC 1.7.1.13). Catalysed by 7-cyano-7-deazaguanine reductase: queF (GZH31_05875).

[Further reactions]
  GTP => (8S)-3',8-Cyclo-7,8-dihydroguanosine 5'-triphosphate. GTP + S-Adenosyl-L-methionine + Reduced acceptor <=> (8S)-3',8-Cyclo-7,8-dihydroguanosine 5'-triphosphate + 5'-Deoxyadenosine + L-Methionine + Acceptor (R09394, EC 4.1.99.22). Catalysed by GTP 3',8-cyclase: moaA (GZH31_13885).
  (8S)-3',8-Cyclo-7,8-dihydroguanosine 5'-triphosphate => Precursor Z. (8S)-3',8-Cyclo-7,8-dihydroguanosine 5'-triphosphate + H2O <=> Precursor Z + Diphosphate (R11372, EC 4.6.1.17). Catalysed by cyclic pyranopterin monophosphate synthase: moaC (GZH31_13870).
  Molybdopterin => Adenylated molybdopterin. ATP + Molybdopterin <=> Diphosphate + Adenylated molybdopterin (R09726, EC 2.7.7.75). Catalysed by molybdopterin adenylyltransferase: moaB (GZH31_13875); molybdopterin adenylyltransferase: mog (GZH31_13765).
  7,8-Dihydroneopterin 3'-triphosphate <=> 7,8-Dihydromonapterin 3'-triphosphate (R11082, EC 5.1.99.7). Catalysed by D-erythro-7,8-dihydroneopterin triphosphate epimerase: folX (GZH31_00440).
  7,8-Dihydroneopterin => 7,8-Dihydroxanthopterin. 7,8-Dihydroneopterin + Oxygen <=> 7,8-Dihydroxanthopterin + Formate + Glycolaldehyde (R11037, EC 1.13.11.81). Catalysed by 7,8-dihydroneopterin aldolase/epimerase/oxygenase: folB.
  7,8-Dihydroneopterin <=> 7,8-Dihydromonapterin (R11073, EC 5.1.99.8). Catalysed by 7,8-dihydroneopterin aldolase/epimerase/oxygenase: folB.
  7,8-Dihydromonapterin => 5,6,7,8-Tetrahydromonapterin. 5,6,7,8-Tetrahydromonapterin + NADP+ <=> 7,8-Dihydromonapterin + NADPH + H+ (R11019, EC 1.5.1.50). Catalysed by dihydromonapterin reductase / dihydrofolate reductase: folM.
  Dihydrofolate <=> Folate. Dihydrofolate + NAD+ <=> Folate + NADH + H+ (R02235, EC 1.5.1.3). Catalysed by dihydrofolate reductase: folA.
  Folate => Tetrahydrofolate. Tetrahydrofolate + 2 NAD+ <=> Folate + 2 NADH + 2 H+ (R00937, EC 1.5.1.3). Catalysed by dihydrofolate reductase: folA.
  Tetrahydrofolate <=> THF-L-glutamate. ATP + Tetrahydrofolate + L-Glutamate <=> ADP + Orthophosphate + THF-L-glutamate (R00942, EC 6.3.2.17). Catalysed by dihydrofolate synthase / folylpolyglutamate synthase: folC.
  Folate => Tetrahydrofolate. Tetrahydrofolate + 2 NADP+ <=> Folate + 2 NADPH + 2 H+ (R00940, EC 1.5.1.3). Catalysed by dihydrofolate reductase: folA.
  Dihydrofolate <=> Folate. Dihydrofolate + NADP+ <=> Folate + NADPH + H+ (R02236, EC 1.5.1.3). Catalysed by dihydrofolate reductase: folA.
  7,8-Dihydrobiopterin => Tetrahydrobiopterin. Tetrahydrobiopterin + NADP+ <=> 7,8-Dihydrobiopterin + NADPH + H+ (R11765, EC 1.5.1.3). Catalysed by dihydrofolate reductase: folA.
  Chorismate => 4-Amino-4-deoxychorismate. Chorismate + L-Glutamine <=> 4-Amino-4-deoxychorismate + L-Glutamate (R01716, EC 2.6.1.85). Catalysed by para-aminobenzoate synthetase component I: pabB (GZH31_10070).
  4-Amino-4-deoxychorismate => 4-Aminobenzoate. 4-Amino-4-deoxychorismate <=> 4-Aminobenzoate + Pyruvate (R05553, EC 4.1.3.38). Catalysed by 4-amino-4-deoxychorismate lyase: pabC (GZH31_09075).
  THF-polyglutamate <=> THF-polyglutamate. ATP + THF-polyglutamate(n) + L-Glutamate <=> ADP + Orthophosphate + THF-polyglutamate(n+1) (R04241, EC 6.3.2.17). Catalysed by dihydrofolate synthase / folylpolyglutamate synthase: folC.

[Modules complete in this genome]
  Tetrahydrofolate biosynthesis, GTP => THF (M00126)
